SRR9275002.asm1 (Gibbons-Lab/2021_microbiome_course_data): Polyprenyl Metabolism
Organism: an organism or community that the file does not name
8 reactions and 3 genes.
The model file names no subsystems; reactions are grouped by the subsystem or pathway that their identifiers have in BiGG, VMH, KEGG or MetaCyc, so a group may be only a fragment of its pathway.

- 2-C-methyl-D-erythritol 2,4-cyclodiphosphate + 2 Reduced ferredoxin => 2 Oxidized ferredoxin + H2O + Hmbpp c in the cytosol. HMEDS, encoded by k141_41_34.
- 2 H+ + Hmbpp c + NADH => H2O + Isopentenyl diphosphate + NAD+ in the cytosol. HMEDR, encoded by k141_66_121.
- Farnesyl diphosphate + 7 Isopentenyl diphosphate => (E,E,E,E,E,E,E,Z,Z) Decaprenyl diphosphate + 7 Diphosphate in the cytosol. DCPDPS, no gene assigned.
- (E,E,E,E,E,E,E,Z,Z) Decaprenyl diphosphate + Isopentenyl diphosphate + H+ => Diphosphate + Undecaprenyl diphosphate in the cytosol. UDPDPS2, encoded by k141_41_31.
- Farnesyl diphosphate + 7 Isopentenyl diphosphate => All trans Decaprenyl diphosphate + 7 Diphosphate in the cytosol. Decaprenyl synthase (EC 2.5.1.91), encoded by k141_41_31.
- All trans Decaprenyl diphosphate + Isopentenyl diphosphate + H+ => Diphosphate + Undecaprenyl diphosphate in the cytosol. Undecaprenyl-diphosphate synthase, encoded by k141_41_31.
- Geranylgeranyl diphosphate + 7 Isopentenyl diphosphate + H+ => 7 Diphosphate + Undecaprenyl diphosphate in the cytosol. IPDPUDCT, encoded by k141_41_31.
- 2-C-methyl-D-erythritol 2,4-cyclodiphosphate + H+ => 1-hydroxy-2-methyl-2-(E)-butenyl 4-diphosphate + H2O in the cytosol. 2C-methyl-D-erythritol 2,4 cyclodiphosphate dehydratase, encoded by k141_41_34.

Genes: k141_41_31, k141_66_121, k141_41_34